# Nucleotide metabolism - Syntrophobacter fumaroxidans
KEGG pathway sfu01232
Organism: Syntrophobacter fumaroxidans (Prokaryotes > Bacteria > Thermodesulfobacteriota > Syntrophobacter)
Projected from a reference pathway through KEGG orthologs, so not all of it need apply to this organism.
Class: Pathway map

[Guanine ribonucleotide biosynthesis, IMP => GDP,GTP (module M00050, complete in this genome)]
1. IMP => Xanthosine 5'-phosphate. IMP + NAD+ + H2O <=> Xanthosine 5'-phosphate + NADH + H+ (R01130, EC 1.1.1.205). Catalysed by IMP dehydrogenase: Sfum_2122.
2. Xanthosine 5'-phosphate => GMP. ATP + Xanthosine 5'-phosphate + Ammonia <=> AMP + Diphosphate + GMP (R01230, EC 6.3.5.2). Catalysed by GMP synthase (glutamine-hydrolysing): Sfum_2123, Sfum_3619. Alternatively: ATP + Xanthosine 5'-phosphate + L-Glutamine + H2O <=> AMP + Diphosphate + GMP + L-Glutamate (R01231, EC 6.3.5.2). Catalysed by GMP synthase (glutamine-hydrolysing): Sfum_2123, Sfum_3619.
3. GMP <=> GDP. ATP + GMP <=> ADP + GDP (R00332, EC 2.7.4.8). Catalysed by guanylate kinase: Sfum_3630.
4. GDP <=> GTP. ATP + GDP <=> ADP + GTP (R00330, EC 2.7.4.6). Catalysed by nucleoside-diphosphate kinase: Sfum_0500.

[Pyrimidine ribonucleotide biosynthesis, UMP => UDP/UTP,CDP/CTP (module M00052, complete in this genome)]
1. UMP <=> UDP. ATP + UMP <=> ADP + UDP (R00158, EC 2.7.4.22). Catalysed by uridylate kinase: Sfum_1780.
2. UDP <=> UTP. ATP + UDP <=> ADP + UTP (R00156, EC 2.7.4.6). Catalysed by nucleoside-diphosphate kinase: Sfum_0500.
3. UTP => CTP. ATP + UTP + Ammonia <=> ADP + Orthophosphate + CTP (R00571, EC 6.3.4.2). Catalysed by CTP synthase: Sfum_2075. Alternatively: ATP + UTP + L-Glutamine + H2O <=> ADP + Orthophosphate + CTP + L-Glutamate (R00573, EC 6.3.4.2). Catalysed by CTP synthase: Sfum_2075.
4. CTP <=> CDP. ATP + CDP <=> ADP + CTP (R00570, EC 2.7.4.6). Catalysed by nucleoside-diphosphate kinase: Sfum_0500.

[Adenine ribonucleotide degradation, AMP => Urate (module M00958, complete in this genome)]
1. AMP => IMP. Reaction R00181. No gene is listed for this step.
2. IMP => Inosine. IMP + H2O <=> Inosine + Orthophosphate (R01126, EC 3.1.3.5). Catalysed by 5'/3'-nucleotidase: Sfum_1169.
3. From the substrate of step 1: AMP => Adenosine. AMP + H2O <=> Adenosine + Orthophosphate (R00183, EC 3.1.3.5). Catalysed by 5'/3'-nucleotidase: Sfum_1169.
4. Adenosine => Inosine. Adenosine + H2O <=> Inosine + Ammonia (R01560, EC 3.5.4.4). Catalysed by purine-nucleoside/S-methyl-5'-thioadenosine phosphorylase / adenosine deaminase: Sfum_2852.
5. Inosine <=> Hypoxanthine. Inosine + Orthophosphate <=> Hypoxanthine + alpha-D-Ribose 1-phosphate (R01863, EC 2.4.2.1). Catalysed by purine-nucleoside phosphorylase: Sfum_2962; purine-nucleoside/S-methyl-5'-thioadenosine phosphorylase / adenosine deaminase: Sfum_2852.
6. Hypoxanthine => Xanthine. Hypoxanthine + NAD+ + H2O <=> Xanthine + NADH + H+ (R01768, EC 1.17.1.4). Catalysed by xanthine dehydrogenase YagR molybdenum-binding subunit: Sfum_2510; xanthine dehydrogenase YagS FAD-binding subunit: Sfum_2511; xanthine dehydrogenase YagT iron-sulfur-binding subunit: Sfum_2509.
7. Xanthine => Urate. Xanthine + NAD+ + H2O <=> Urate + NADH + H+ (R02103, EC 1.17.1.4). Catalysed by xanthine dehydrogenase YagR molybdenum-binding subunit: Sfum_2510; xanthine dehydrogenase YagS FAD-binding subunit: Sfum_2511; xanthine dehydrogenase YagT iron-sulfur-binding subunit: Sfum_2509.

[Adenine ribonucleotide biosynthesis, IMP => ADP,ATP (module M00049, complete in this genome)]
1. IMP => N6-(1,2-Dicarboxyethyl)-AMP. GTP + IMP + L-Aspartate <=> GDP + Orthophosphate + N6-(1,2-Dicarboxyethyl)-AMP (R01135, EC 6.3.4.4). Catalysed by adenylosuccinate synthase: Sfum_1271.
2. N6-(1,2-Dicarboxyethyl)-AMP => AMP. N6-(1,2-Dicarboxyethyl)-AMP <=> Fumarate + AMP (R01083, EC 4.3.2.2). Catalysed by adenylosuccinate lyase: Sfum_0660.
3. AMP <=> ADP. ATP + AMP <=> 2 ADP (R00127, EC 2.7.4.3). Catalysed by adenylate kinase: Sfum_1576.
4. ADP <=> ATP. ATP + NDP <=> ADP + Nucleoside triphosphate (R00331, EC 2.7.4.6). Catalysed by nucleoside-diphosphate kinase: Sfum_0500.

[Deoxyribonucleotide biosynthesis, ADP/GDP/CDP/UDP => dATP/dGTP/dCTP/dUTP (module M00053, partly present)]
1. ADP => dADP. dADP + Thioredoxin disulfide + H2O <=> Thioredoxin + ADP (R02017, EC 1.17.4.1). Catalysed by ribonucleoside-diphosphate reductase alpha chain: Sfum_0259.
2. dADP <=> dATP. ATP + dADP <=> ADP + dATP (R01137, EC 2.7.4.6). Catalysed by nucleoside-diphosphate kinase: Sfum_0500.
3. New starting compound: GDP => dGDP. dGDP + Thioredoxin disulfide + H2O <=> GDP + Thioredoxin (R02019, EC 1.17.4.1). Catalysed by ribonucleoside-diphosphate reductase alpha chain: Sfum_0259.
4. dGDP <=> dGTP. ATP + dGDP <=> ADP + dGTP (R01857, EC 2.7.4.6). Catalysed by nucleoside-diphosphate kinase: Sfum_0500.
5. New starting compound: CDP => dCDP. dCDP + Thioredoxin disulfide + H2O <=> Thioredoxin + CDP (R02024, EC 1.17.4.1). Catalysed by ribonucleoside-diphosphate reductase alpha chain: Sfum_0259.
6. dCDP <=> dCTP. ATP + dCDP <=> ADP + dCTP (R02326, EC 2.7.4.6). Catalysed by nucleoside-diphosphate kinase: Sfum_0500.
7. New starting compound: UDP <=> dUDP. dUDP + Thioredoxin disulfide + H2O <=> Thioredoxin + UDP (R02018, EC 1.17.4.1). Catalysed by ribonucleoside-diphosphate reductase alpha chain: Sfum_0259.
8. dUDP <=> dUTP. ATP + dUDP <=> ADP + dUTP (R02331, EC 2.7.4.6). Catalysed by nucleoside-diphosphate kinase: Sfum_0500.

[Pyrimidine deoxyribonucleotide biosynthesis, UDP => dTTP (module M00938, partly present)]
1. UDP <=> dUDP. Reaction R02018 (Sfum_0259), as in step 7 of module M00053.
2. dUDP <=> dUTP. Reaction R02331 (Sfum_0500), as in step 8 of module M00053.
3. dUTP => dUMP. Reaction R02100. No gene is listed for this step.
4. dUMP => dTMP. 5,10-Methylenetetrahydrofolate + dUMP + NADPH + H+ <=> Tetrahydrofolate + dTMP + NADP+ (R06613, EC 2.1.1.148). Catalysed by thymidylate synthase (FAD): Sfum_0400.
5. dTMP => dTDP. ATP + dTMP <=> ADP + dTDP (R02094, EC 2.7.4.9). Catalysed by dTMP kinase: Sfum_0398.
6. dTDP <=> dTTP. ATP + dTDP <=> ADP + dTTP (R02093, EC 2.7.4.6). Catalysed by nucleoside-diphosphate kinase: Sfum_0500.

[Guanine ribonucleotide degradation, GMP => Urate (module M00959, partly present)]
1. GMP => Guanosine. GMP + H2O <=> Guanosine + Orthophosphate (R01227, EC 3.1.3.5). Catalysed by 5'/3'-nucleotidase: Sfum_1169.
2. Guanosine <=> Guanine. Guanosine + Orthophosphate <=> Guanine + alpha-D-Ribose 1-phosphate (R02147, EC 2.4.2.1). Catalysed by purine-nucleoside phosphorylase: Sfum_2962; purine-nucleoside/S-methyl-5'-thioadenosine phosphorylase / adenosine deaminase: Sfum_2852.
3. Guanine => Xanthine. Reaction R01676. No gene is listed for this step.
4. Xanthine => Urate. Reaction R02103 (Sfum_2510, Sfum_2511, Sfum_2509), as in step 7 of module M00958.

[Further reactions]
* Adenine => Hypoxanthine. Adenine + H2O <=> Hypoxanthine + Ammonia (R01244, EC 3.5.4.2). Catalysed by adenine deaminase: Sfum_0417.
* Hypoxanthine => IMP. IMP + Diphosphate <=> Hypoxanthine + 5-Phospho-alpha-D-ribose 1-diphosphate (R01132, EC 2.4.2.8). Catalysed by hypoxanthine phosphoribosyltransferase: Sfum_1422.
* dGTP => Deoxyguanosine. dGTP + H2O <=> Deoxyguanosine + Triphosphate (R01856, EC 3.1.5.1). Catalysed by dGTPase: Sfum_0190.
* dGMP => Deoxyguanosine. dGMP + H2O <=> Deoxyguanosine + Orthophosphate (R01968, EC 3.1.3.5). Catalysed by 5'/3'-nucleotidase: Sfum_1169.
* Deoxyguanosine <=> Guanine. Deoxyguanosine + Orthophosphate <=> Guanine + 2-Deoxy-D-ribose 1-phosphate (R01969, EC 2.4.2.1). Catalysed by purine-nucleoside phosphorylase: Sfum_2962.
* Guanine => GMP. GMP + Diphosphate <=> Guanine + 5-Phospho-alpha-D-ribose 1-diphosphate (R01229, EC 2.4.2.8). Catalysed by hypoxanthine phosphoribosyltransferase: Sfum_1422.
* dGMP <=> dGDP. ATP + dGMP <=> ADP + dGDP (R02090, EC 2.7.4.8). Catalysed by guanylate kinase: Sfum_3630.
* Uracil => UMP. UMP + Diphosphate <=> Uracil + 5-Phospho-alpha-D-ribose 1-diphosphate (R00966, EC 2.4.2.9). Catalysed by pyrimidine operon attenuation protein / uracil phosphoribosyltransferase: Sfum_1064.
* UMP => Uridine. UMP + H2O <=> Uridine + Orthophosphate (R00963, EC 3.1.3.5). Catalysed by 5'/3'-nucleotidase: Sfum_1169.
* CMP => Cytidine. CMP + H2O <=> Cytidine + Orthophosphate (R00511, EC 3.1.3.5). Catalysed by 5'/3'-nucleotidase: Sfum_1169.
* CMP <=> CDP. ATP + CMP <=> ADP + CDP (R00512, EC 2.7.4.25). Catalysed by CMP/dCMP kinase: Sfum_2117.
* dCMP => dUMP. dCMP + H2O <=> dUMP + Ammonia (R01663, EC 3.5.4.12). Catalysed by dCMP deaminase: Sfum_0680, Sfum_1248.
* dUMP => dUDP. ATP + dUMP <=> ADP + dUDP (R02098, EC 2.7.4.9). Catalysed by dTMP kinase: Sfum_0398.
* dUMP => Deoxyuridine. dUMP + H2O <=> Deoxyuridine + Orthophosphate (R02102, EC 3.1.3.5). Catalysed by 5'/3'-nucleotidase: Sfum_1169.
* dCMP => Deoxycytidine. dCMP + H2O <=> Deoxycytidine + Orthophosphate (R01664, EC 3.1.3.5). Catalysed by 5'/3'-nucleotidase: Sfum_1169.
* dCMP <=> dCDP. ATP + dCMP <=> ADP + dCDP (R01665, EC 2.7.4.25). Catalysed by CMP/dCMP kinase: Sfum_2117.
* dTMP => Thymidine. dTMP + H2O <=> Thymidine + Orthophosphate (R01569, EC 3.1.3.5). Catalysed by 5'/3'-nucleotidase: Sfum_1169.
* dTTP => dTMP. dTTP + H2O <=> dTMP + Diphosphate (R11323, EC 3.6.1.-). Catalysed by nucleoside triphosphate pyrophosphatase: Sfum_3627.
* Adenosine <=> AMP. ATP + Adenosine <=> ADP + AMP (R00185, EC 2.7.1.20). Catalysed by adenosine kinase: Sfum_0800.
* Adenosine <=> Adenine. Adenosine + Orthophosphate <=> Adenine + alpha-D-Ribose 1-phosphate (R01561, EC 2.4.2.1). Catalysed by purine-nucleoside phosphorylase: Sfum_2962; purine-nucleoside/S-methyl-5'-thioadenosine phosphorylase / adenosine deaminase: Sfum_2852.
* Xanthine => Xanthosine 5'-phosphate. Xanthosine 5'-phosphate + Diphosphate <=> Xanthine + 5-Phospho-alpha-D-ribose 1-diphosphate (R02142, EC 2.4.2.8). Catalysed by hypoxanthine phosphoribosyltransferase: Sfum_1422.
* Xanthosine 5'-phosphate => Xanthosine. Xanthosine 5'-phosphate + H2O <=> Xanthosine + Orthophosphate (R02719, EC 3.1.3.5). Catalysed by 5'/3'-nucleotidase: Sfum_1169.
* Xanthosine <=> Xanthine. Xanthosine + Orthophosphate <=> Xanthine + alpha-D-Ribose 1-phosphate (R02297, EC 2.4.2.1). Catalysed by purine-nucleoside phosphorylase: Sfum_2962.
* UTP => UMP. UTP + H2O <=> UMP + Diphosphate (R00662, EC 3.6.1.-). Catalysed by nucleoside triphosphate pyrophosphatase: Sfum_3627.
* CTP => CMP. CTP + H2O <=> CMP + Diphosphate (R00515, EC 3.6.1.-). Catalysed by nucleoside triphosphate pyrophosphatase: Sfum_3627.
* XTP => Xanthosine 5'-phosphate. XTP + H2O <=> Xanthosine 5'-phosphate + Diphosphate (R02720, EC 3.6.1.66). Catalysed by XTP/dITP diphosphohydrolase: Sfum_0691.
* dIDP <=> dITP. ATP + dIDP <=> ADP + dITP (R03530, EC 2.7.4.6). Catalysed by nucleoside-diphosphate kinase: Sfum_0500.
* dITP => 2'-Deoxyinosine 5'-phosphate. dITP + H2O <=> 2'-Deoxyinosine 5'-phosphate + Diphosphate (R03531, EC 3.6.1.66). Catalysed by XTP/dITP diphosphohydrolase: Sfum_0691.
* 2'-Deoxyinosine 5'-phosphate => Deoxyinosine. 2'-Deoxyinosine 5'-phosphate + H2O <=> Deoxyinosine + Orthophosphate (R12958, EC 3.1.3.5). Catalysed by 5'/3'-nucleotidase: Sfum_1169.
* Deoxyinosine <=> Hypoxanthine. Deoxyinosine + Orthophosphate <=> Hypoxanthine + 2-Deoxy-D-ribose 1-phosphate (R02748, EC 2.4.2.1). Catalysed by purine-nucleoside phosphorylase: Sfum_2962.
* IDP <=> ITP. ATP + IDP <=> ADP + ITP (R00722, EC 2.7.4.6). Catalysed by nucleoside-diphosphate kinase: Sfum_0500.
* dAMP <=> dADP. ATP + dAMP <=> ADP + dADP (R01547, EC 2.7.4.3). Catalysed by adenylate kinase: Sfum_1576.
* dAMP => Deoxyadenosine. dAMP + H2O <=> Deoxyadenosine + Orthophosphate (R02088, EC 3.1.3.5). Catalysed by 5'/3'-nucleotidase: Sfum_1169.
* Deoxyadenosine <=> Adenine. Deoxyadenosine + Orthophosphate <=> Adenine + 2-Deoxy-D-ribose 1-phosphate (R02557, EC 2.4.2.1). Catalysed by purine-nucleoside phosphorylase: Sfum_2962.

[Modules complete in this genome]
* Adenine ribonucleotide biosynthesis, IMP => ADP,ATP (M00049)
* Guanine ribonucleotide biosynthesis, IMP => GDP,GTP (M00050)
* Pyrimidine ribonucleotide biosynthesis, UMP => UDP/UTP,CDP/CTP (M00052)
* Adenine ribonucleotide degradation, AMP => Urate (M00958)
